Triacylglycerol Degradation TG(18:1(11Z)/18:0/18:2(9Z,12Z)) (SMP0012916, PW013779)

Organism: Arabidopsis thaliana
Category: Metabolite Pathway / Metabolic

Description:
In higher plants, the primary seed storage reserve is triacylglycerol rather than carbohydrates. Thus, triacylglycerol degradation is an important pathway from which plants obtain energy for growth. First, triacylglycerol lipase, an enzyme localized to the oil body (storage vacuole) membrane, catalyzes the conversion of a triglyceride into a 1,2-diglyceride. Second, the predicted enzyme diglyceride lipase (coloured orange in the image) is theorized to catalyze the conversion of a 1,2-diglyceride iinto a 2-acylglycerol. Third, a 2-acylglycerol is spontaneously converted into a 1-monoglyceride. Fourth, acylhydrolase catalyzes the conversion of a 1-monoglyceride into glycerol. Fifth, glycerol kinase catalyzes the conversion of glycerol into glycerol 3-phosphate. Sixth, glycerol-3-phosphate dehydrogenase (coloured dark green in the image), localized to the mitochondrial inner membrane, catalyzes the conversion of glycerol 3-phosphate into glycerone phosphate.

Reactions and transport:
1. TG(18:1(11Z)/18:0/18:2(9Z,12Z))[iso6] + Water => Linoleic acid + Hydrogen Ion + DG(18:1(11Z)/18:0/0:0); enzyme: triacylglycerol lipase (SDP1); EC 3.1.1.3
2. Water + DG(18:1(11Z)/18:0/0:0) => Hydrogen Ion + MG(0:0/18:0/0:0) + cis-Vaccenic acid; enzyme: diglyceride lipase (?); EC 3.1.1.34/3.1.1.79
3. MG(0:0/18:0/0:0) => MG(18:0/0:0/0:0); spontaneous
4. Water + MG(18:0/0:0/0:0) => Glycerol + Stearic acid + Hydrogen Ion; enzyme: acylhydrolase (DSEL); EC 3.1.1.23
5. Glycerol + Adenosine triphosphate <=> Adenosine diphosphate + Hydrogen Ion + Glycerol 3-phosphate; enzyme: glycerol kinase (NHO1); EC 2.7.1.30
6. Transport: Glycerol 3-phosphate [Cytosol] => Glycerol 3-phosphate [Mitochondrial Inner Membrane]; transporter: glycerol 3-phosphate transporter (?)
7. Glycerol 3-phosphate + an electron-transfer quinone => Glycerone phosphate + electron-transfer quinol; enzyme: glycerol-3-phosphate dehydrogenase (SDP6); EC 1.1.5.3

Linked pathways:
diacylglycerol and triacylglycerol biosynthesis via TG(18:1(11Z)/18:0/18:2(9Z,12Z))[iso6]

Proteins:
glycerol kinase (NHO1, Q9M8L4); acylhydrolase (DSEL, O49523); glycerol 3-phosphate transporter (?, Z0Z000); glycerol-3-phosphate dehydrogenase (SDP6, Q9SS48); diglyceride lipase (?, Z0Z000); triacylglycerol lipase (SDP1, Q9LZA6)

Metabolites:
Adenosine diphosphate; Adenosine triphosphate; DG(18:1(11Z)/18:0/0:0); Glycerol; Glycerol 3-phosphate; Glycerone phosphate; Hydrogen Ion; Linoleic acid; MG(0:0/18:0/0:0); MG(18:0/0:0/0:0); Stearic acid; TG(18:1(11Z)/18:0/18:2(9Z,12Z))[iso6]; Water; an electron-transfer quinone; cis-Vaccenic acid; electron-transfer quinol

References:
PMID 22303259, PMID 21477884, PMID 14756771, PMID 12586344, PMID 11130712, PMID 27862469, PMID 11130713